Pathway: Metabolic pathways - Stenotrophomonas indicatrix (part 6 of 8)
KEGG pathway sinc01100
Organism: Stenotrophomonas indicatrix (Prokaryotes > Bacteria > other Gammaproteobacteria > Stenotrophomonas)
Derived from the reference map by orthology, which does not show that the pathway is active here.

Further reactions
* 3-Dehydroshikimate <=> 3,4-Dihydroxybenzoate. 3-Dehydroshikimate <=> 3,4-Dihydroxybenzoate + H2O (R01627, EC 4.2.1.118). Catalysed by 3-dehydroshikimate dehydratase: quiC (DAIF1_17820).
* Malonyl-[acyl-carrier protein] + Hexadecanoyl-[acp] <=> 3-Oxostearoyl-[acp]. Hexadecanoyl-[acp] + Malonyl-[acyl-carrier protein] <=> 3-Oxostearoyl-[acp] + Acyl-carrier protein + CO2 (R07762, EC 2.3.1.179, 2.3.1.41). Catalysed by 3-oxoacyl-[acyl-carrier-protein] synthase I: fabB_1, DAIF1_40510; 3-oxoacyl-[acyl-carrier-protein] synthase II: fabF_1, fabF_2, fabB_2.
* 3-Oxostearoyl-[acp] <=> (3R)-3-Hydroxyoctadecanoyl-[acyl-carrier protein]. 3-Oxostearoyl-[acp] + NADPH + H+ <=> (3R)-3-Hydroxyoctadecanoyl-[acyl-carrier protein] + NADP+ (R07763, EC 1.1.1.100). Catalysed by 3-oxoacyl-[acyl-carrier protein] reductase: fabG_1, budC, fabG_3, fabG_4, fabG_5, fabG_8, fabG_9.
* (3R)-3-Hydroxyoctadecanoyl-[acyl-carrier protein] <=> (2E)-Octadecenoyl-[acp]. (3R)-3-Hydroxyoctadecanoyl-[acyl-carrier protein] <=> (2E)-Octadecenoyl-[acp] + H2O (R07764, EC 2.3.1.-, 4.2.1.-). Catalysed by 3-hydroxyacyl-[acyl-carrier-protein] dehydratase: fabZ.
* Retinol <=> Retinal. Retinol + NAD+ <=> Retinal + NADH + H+ (R02124, EC 1.1.1.1). Catalysed by S-(hydroxymethyl)glutathione dehydrogenase / alcohol dehydrogenase: frmA (DAIF1_35090); alcohol dehydrogenase, propanol-preferring: adhT (DAIF1_00250).
* CoA <=> Acyl-carrier protein. CoA + Apo-[acyl-carrier protein] <=> Adenosine 3',5'-bisphosphate + Acyl-carrier protein (R01625, EC 2.7.8.-). Catalysed by 4'-phosphopantetheinyl transferase: DAIF1_41110.
* Pantetheine 4'-phosphate <=> Dephospho-CoA. Dephospho-CoA + H2O <=> Pantetheine 4'-phosphate + AMP (R03036, EC 3.6.1.9). Catalysed by nucleoside triphosphate diphosphatase: mazG (DAIF1_32090).
* Acetoacetyl-CoA <=> Acetoacetate. Succinyl-CoA + Acetoacetate <=> Succinate + Acetoacetyl-CoA (R00410, EC 2.8.3.5). Catalysed by 3-oxoacid CoA-transferase subunit A: scoA (DAIF1_05800); 3-oxoacid CoA-transferase subunit B: scoB (DAIF1_05810).
* (S)-3-Hydroxybutanoyl-CoA <=> (R)-3-Hydroxybutanoyl-CoA (R03276, EC 5.1.2.3). Catalysed by 3-hydroxyacyl-CoA dehydrogenase / enoyl-CoA hydratase / 3-hydroxybutyryl-CoA epimerase: fadJ.
* (R)-3-Hydroxybutanoyl-CoA <=> Poly-beta-hydroxybutyrate. n (R)-3-Hydroxybutanoyl-CoA <=> Poly-beta-hydroxybutyrate + n CoA (R04254, EC 2.3.1.304). Catalysed by poly[(R)-3-hydroxyalkanoate] polymerase subunit PhaC: phaC (DAIF1_25620); poly[(R)-3-hydroxyalkanoate] polymerase subunit PhaE: DAIF1_25630.
* Poly-beta-hydroxybutyrate <=> (R)-3-((R)-3-Hydroxybutanoyloxy)butanoate. Poly-beta-hydroxybutyrate + H2O <=> Poly[(R)-3-hydroxybutanoate]x + (R)-3-((R)-3-Hydroxybutanoyloxy)butanoate (R05118, EC 3.1.1.75). Catalysed by poly(3-hydroxybutyrate) depolymerase: DAIF1_13290.
* (R)-3-((R)-3-Hydroxybutanoyloxy)butanoate <=> (R)-3-Hydroxybutanoate. (R)-3-((R)-3-Hydroxybutanoyloxy)butanoate + H2O <=> 2 (R)-3-Hydroxybutanoate (R00048, EC 3.1.1.22). Catalysed by hydroxybutyrate-dimer hydrolase: phaZ2 (DAIF1_22070).
* Crotonoyl-CoA <=> Butanoyl-CoA. Butanoyl-CoA + NAD+ <=> Crotonoyl-CoA + NADH + H+ (R01171, EC 1.3.1.44). Catalysed by enoyl-[acyl-carrier protein] reductase / trans-2-enoyl-CoA reductase (NAD+): fabV.
* 3-Oxopropanoate <=> beta-Alanine. L-Alanine + 3-Oxopropanoate <=> Pyruvate + beta-Alanine (R00907, EC 2.6.1.18). Catalysed by beta-alanine--pyruvate transaminase: bauA (DAIF1_14140).
* 3-Oxopropanoate <=> beta-Alanine. beta-Alanine + 2-Oxoglutarate <=> 3-Oxopropanoate + L-Glutamate (R00908, EC 2.6.1.19). Catalysed by 4-aminobutyrate aminotransferase / (S)-3-amino-2-methylpropionate transaminase / 5-aminovalerate transaminase: rocD2.
* Propanoyl-CoA <=> 2-Methylacetoacetyl-CoA. Propanoyl-CoA + Acetyl-CoA <=> CoA + 2-Methylacetoacetyl-CoA (R00927, EC 2.3.1.16). Catalysed by acetyl-CoA acyltransferase: fadA.
* Propanoyl-CoA <=> Enzyme N6-(S-propyldihydrolipoyl)lysine. Propanoyl-CoA + Enzyme N6-(dihydrolipoyl)lysine <=> CoA + Enzyme N6-(S-propyldihydrolipoyl)lysine (R10998, EC 2.3.1.168). Catalysed by 2-oxoisovalerate dehydrogenase E2 component (dihydrolipoyl transacylase): pdhC.
* 2,5-Dichloro-4-oxohex-2-enedioate <=> 2,5-Dichloro-carboxymethylenebut-2-en-4-olide. 2,5-Dichloro-carboxymethylenebut-2-en-4-olide + H2O <=> 2,5-Dichloro-4-oxohex-2-enedioate (R06835, EC 3.1.1.45). Catalysed by carboxymethylenebutenolidase: clcD (DAIF1_29790).
* L-Glutamate <=> L-Glutamine. L-Glutamine + H2O <=> L-Glutamate + Ammonia (R00256, EC 6.3.5.5). Catalysed by carbamoyl-phosphate synthase large subunit: carB; carbamoyl-phosphate synthase small subunit: carA.
* 2-Oxoglutaramate <=> 2-Oxoglutarate. 2-Oxoglutaramate + H2O <=> 2-Oxoglutarate + Ammonia (R00269, EC 3.5.1.3). Catalysed by omega-amidase: yafV (DAIF1_27990).
* 2-Oxoglutarate <=> L-Glutamate. 2 L-Glutamate + NADP+ <=> L-Glutamine + 2-Oxoglutarate + NADPH + H+ (R00114, EC 1.4.1.13). Catalysed by glutamate synthase (NADPH) large chain: gltB; glutamate synthase (NADPH) small chain: gltD.
* L-Glutamate <=> (S)-1-Pyrroline-5-carboxylate. (S)-1-Pyrroline-5-carboxylate + NAD+ + 2 H2O <=> L-Glutamate + NADH + H+ (R00707, EC 1.2.1.88). Catalysed by RHH-type transcriptional regulator, proline utilization regulon repressor / proline dehydrogenase / delta 1-pyrroline-5-carboxylate dehydrogenase: putA.
* 2-Oxoglutarate <=> L-Glutamate. L-Glutamate + NAD+ + H2O <=> 2-Oxoglutarate + Ammonia + NADH + H+ (R00243, EC 1.4.1.2). Catalysed by glutamate dehydrogenase: gdh (DAIF1_27060).
* Glyoxylate <=> Glycolate. Glycolate + NADP+ <=> Glyoxylate + NADPH + H+ (R00465, EC 1.1.1.79). Catalysed by glyoxylate/hydroxypyruvate/2-ketogluconate reductase: ghrB.
* L-erythro-4-Hydroxyglutamate <=> L-1-Pyrroline-3-hydroxy-5-carboxylate. L-1-Pyrroline-3-hydroxy-5-carboxylate + NAD+ + 2 H2O <=> L-erythro-4-Hydroxyglutamate + NADH + H+ (R04444, EC 1.2.1.88). Catalysed by RHH-type transcriptional regulator, proline utilization regulon repressor / proline dehydrogenase / delta 1-pyrroline-5-carboxylate dehydrogenase: putA.
* L-erythro-4-Hydroxyglutamate <=> L-1-Pyrroline-3-hydroxy-5-carboxylate. L-1-Pyrroline-3-hydroxy-5-carboxylate + NADP+ + 2 H2O <=> L-erythro-4-Hydroxyglutamate + NADPH + H+ (R04445, EC 1.2.1.88). Catalysed by RHH-type transcriptional regulator, proline utilization regulon repressor / proline dehydrogenase / delta 1-pyrroline-5-carboxylate dehydrogenase: putA.
* L-erythro-4-Hydroxyglutamate <=> L-4-Hydroxyglutamate semialdehyde. L-erythro-4-Hydroxyglutamate + NADH + H+ <=> L-4-Hydroxyglutamate semialdehyde + NAD+ + H2O (R05051, EC 1.2.1.88). Catalysed by RHH-type transcriptional regulator, proline utilization regulon repressor / proline dehydrogenase / delta 1-pyrroline-5-carboxylate dehydrogenase: putA.
* Pyridoxine <=> Pyridoxine phosphate. ATP + Pyridoxine <=> ADP + Pyridoxine phosphate (R01909, EC 2.7.1.35). Catalysed by pyridoxine kinase: pdxK (DAIF1_17570).
* Hydroxypyruvate <=> 2-Hydroxy-3-oxopropanoate (R01394, EC 5.3.1.22). Catalysed by hydroxypyruvate isomerase: DAIF1_10970.
* Glycine <=> L-2-Amino-3-oxobutanoic acid. Acetyl-CoA + Glycine <=> CoA + L-2-Amino-3-oxobutanoic acid (R00371, EC 2.3.1.29). Catalysed by glycine C-acetyltransferase: kbl (DAIF1_08620).
* L-Threonine <=> L-2-Amino-3-oxobutanoic acid. L-Threonine + NAD+ <=> L-2-Amino-3-oxobutanoic acid + NADH + H+ (R01465, EC 1.1.1.103). Catalysed by threonine 3-dehydrogenase: tdh (DAIF1_08640).
* Pyruvate <=> (S)-Lactate. (S)-Lactate + 2 Ferricytochrome c <=> Pyruvate + 2 Ferrocytochrome c + 2 H+ (R00196, EC 1.1.2.3). Catalysed by L-lactate dehydrogenase (cytochrome): lldD (DAIF1_24970).
* Acetate <=> Acetyl adenylate. ATP + Acetate <=> Diphosphate + Acetyl adenylate (R00316, EC 6.2.1.1). Catalysed by acetyl-CoA synthetase: acsA_1, acsA_2.
* Acetyl adenylate <=> Acetyl-CoA. Acetyl adenylate + CoA <=> AMP + Acetyl-CoA (R00236, EC 6.2.1.1). Catalysed by acetyl-CoA synthetase: acsA_1, acsA_2.
* Acetaldehyde <=> Acetate. Acetaldehyde + NADP+ + H2O <=> Acetate + NADPH + H+ (R00711, EC 1.2.1.-). Catalysed by aldehyde dehydrogenase: acoD (DAIF1_00260).
* (R)-Lactate <=> Methylglyoxal. (R)-Lactate <=> Methylglyoxal + H2O (R09796, EC 4.2.1.130). Catalysed by D-lactate dehydratase / protein deglycase: hchA_1 (DAIF1_16630).
* Pyruvate <=> Acetyl-CoA. Pyruvate + CoA + NAD+ <=> Acetyl-CoA + CO2 + NADH + H+ (R00209, EC 1.2.1.104). Catalysed by pyruvate dehydrogenase E1 component: aceE_1 (DAIF1_04200), aceE_2 (DAIF1_15740); dihydrolipoyl dehydrogenase: lpd, sthA; pyruvate dehydrogenase E2 component (dihydrolipoyllysine-residue acetyltransferase): DAIF1_17620, aceF (DAIF1_36450).
* Pyruvate <=> (R)-Lactate. (R)-Lactate + NAD+ <=> Pyruvate + NADH + H+ (R00704, EC 1.1.1.28). Catalysed by D-lactate dehydrogenase (quinone): dld (DAIF1_24960); D-lactate dehydrogenase: ldhA (DAIF1_12050).
* Pyruvate <=> L-Cysteine. L-Cysteine + H2O <=> Hydrogen sulfide + Pyruvate + Ammonia (R00782, EC 4.4.1.1). Catalysed by cystathionine gamma-lyase: metC.
* L-Cystine <=> Thiocysteine. L-Cystine + H2O <=> Pyruvate + Ammonia + Thiocysteine (R02408, EC 4.4.1.1). Catalysed by cystathionine gamma-lyase: metC.
* D-Alanine <=> D-Alanyl-D-alanine. ATP + 2 D-Alanine <=> ADP + Orthophosphate + D-Alanyl-D-alanine (R01150, EC 6.3.2.4). Catalysed by D-alanine-D-alanine ligase: ddlA (DAIF1_01850), ddlB (DAIF1_06740).
* Pyruvate <=> Mercaptopyruvate. Mercaptopyruvate + Thioredoxin <=> Hydrogen sulfide + Pyruvate + Thioredoxin disulfide (R03105, EC 2.8.1.2). Catalysed by thiosulfate/3-mercaptopyruvate sulfurtransferase: sseB (DAIF1_14040).
* L-Cysteine <=> D-Cysteine (R00903, EC 5.1.1.10). Catalysed by amino-acid racemase: ygeA.
* Pyruvate <=> Acetate. Pyruvate + Ubiquinone + H2O <=> Acetate + Ubiquinol + CO2 (R03145, EC 1.2.5.1). Catalysed by pyruvate dehydrogenase (quinone): poxB (DAIF1_32870).
* Pyruvate <=> (R)-Lactate. (R)-Lactate + Quinone <=> Pyruvate + Hydroquinone (R11591, EC 1.1.5.12). Catalysed by D-lactate dehydrogenase (quinone): dld.
* Phosphoenolpyruvate <=> Pyruvate. Nucleoside triphosphate + Pyruvate <=> NDP + Phosphoenolpyruvate (R02320, EC 2.7.1.40). Catalysed by pyruvate kinase: pykA.
* 2-Oxoglutarate <=> Succinyl-CoA. 2-Oxoglutarate + CoA + NAD+ <=> Succinyl-CoA + CO2 + NADH + H+ (R08549, EC 1.2.1.105). Catalysed by 2-oxoglutarate dehydrogenase E1 component: sucA; dihydrolipoyl dehydrogenase: lpd, sthA; 2-oxoglutarate dehydrogenase E2 component (dihydrolipoamide succinyltransferase): sucB.
* L-Glutamine <=> D-Glutamine (R00579, EC 5.1.1.10). Catalysed by amino-acid racemase: ygeA.
* 5'-Methylthioadenosine <=> 5'-S-Methyl-5'-thioinosine. 5'-Methylthioadenosine + H2O <=> 5'-S-Methyl-5'-thioinosine + Ammonia (R09660, EC 3.5.4.31). Catalysed by 5-methylthioadenosine/S-adenosylhomocysteine deaminase: dadD_2 (DAIF1_28440).
* 5'-S-Methyl-5'-thioinosine <=> S-Methyl-5-thio-D-ribose 1-phosphate. 5'-S-Methyl-5'-thioinosine + Orthophosphate <=> Hypoxanthine + S-Methyl-5-thio-D-ribose 1-phosphate (R09668, EC 2.4.2.44). Catalysed by 5'-methylthioinosine phosphorylase: DAIF1_30880.
* 2-Methylprop-2-enoyl-CoA <=> (S)-3-Hydroxyisobutyryl-CoA. 2-Methylprop-2-enoyl-CoA + H2O <=> (S)-3-Hydroxyisobutyryl-CoA (R04224, EC 4.2.1.17). Catalysed by 3-hydroxyacyl-CoA dehydrogenase / enoyl-CoA hydratase / 3-hydroxybutyryl-CoA epimerase: fadJ.
* (S)-3-Hydroxyisobutyrate <=> (S)-Methylmalonate semialdehyde. (S)-3-Hydroxyisobutyrate + NAD+ <=> (S)-Methylmalonate semialdehyde + NADH + H+ (R05066, EC 1.1.1.31). Catalysed by 3-hydroxyisobutyrate dehydrogenase: mmsB (DAIF1_02360).
* (S)-Methylmalonate semialdehyde <=> Propanoyl-CoA. (S)-Methylmalonate semialdehyde + CoA + NAD+ <=> Propanoyl-CoA + CO2 + NADH + H+ (R00935, EC 1.2.1.27). Catalysed by malonate-semialdehyde dehydrogenase (acetylating) / methylmalonate-semialdehyde dehydrogenase: mmsA.
* (S)-Methylmalonate semialdehyde <=> L-3-Aminoisobutanoate. L-Alanine + (S)-Methylmalonate semialdehyde <=> Pyruvate + L-3-Aminoisobutanoate (R04187, EC 2.6.1.18). Catalysed by beta-alanine--pyruvate transaminase: bauA.
* (S)-Methylmalonate semialdehyde <=> L-3-Aminoisobutanoate. L-3-Aminoisobutanoate + 2-Oxoglutarate <=> (S)-Methylmalonate semialdehyde + L-Glutamate (R04188, EC 2.6.1.22). Catalysed by 4-aminobutyrate aminotransferase / (S)-3-amino-2-methylpropionate transaminase / 5-aminovalerate transaminase: rocD2.
* 2-Methylpropanoyl-CoA <=> [Dihydrolipoyllysine-residue (2-methylpropanoyl)transferase] S-(2-methylpropanoyl)dihydrolipoyllysine. 2-Methylpropanoyl-CoA + Enzyme N6-(dihydrolipoyl)lysine <=> CoA + [Dihydrolipoyllysine-residue (2-methylpropanoyl)transferase] S-(2-methylpropanoyl)dihydrolipoyllysine (R02662, EC 2.3.1.168). Catalysed by 2-oxoisovalerate dehydrogenase E2 component (dihydrolipoyl transacylase): pdhC.
* (9Z,12Z,15Z)-Octadecatrienoic acid <=> Phosphatidylcholine. Phosphatidylcholine + H2O <=> 1-Acyl-sn-glycero-3-phosphocholine + (9Z,12Z,15Z)-Octadecatrienoic acid (R07859, EC 3.1.1.4). Catalysed by phospholipase A1/A2: DAIF1_27510.
* (9Z,12Z,15Z)-Octadecatrienoic acid <=> Phosphatidylcholine. Phosphatidylcholine + H2O <=> 2-Acyl-sn-glycero-3-phosphocholine + (9Z,12Z,15Z)-Octadecatrienoic acid (R07860, EC 3.1.1.32). Catalysed by phospholipase A1/A2: DAIF1_27510.
* D-Phenylalanine <=> Phenylpyruvate. D-Phenylalanine + H2O + Quinone <=> Phenylpyruvate + Ammonia + Hydroquinone (R01374, EC 1.4.5.1). Catalysed by D-amino-acid dehydrogenase: dadA1 (DAIF1_05040).
* Phenylpyruvate <=> 2-Hydroxyphenylacetate. Phenylpyruvate + Oxygen <=> 2-Hydroxyphenylacetate + CO2 (R01372, EC 1.13.11.27). Catalysed by 4-hydroxyphenylpyruvate dioxygenase: hpd.
* 2-Phenylacetamide <=> Phenylacetic acid. 2-Phenylacetamide + H2O <=> Phenylacetic acid + Ammonia (R02540, EC 3.5.1.4). Catalysed by amidase: gatA (DAIF1_08440), DAIF1_37740.
* 3-Fumarylpyruvate <=> Fumarate + Pyruvate. 3-Fumarylpyruvate + H2O <=> Fumarate + Pyruvate (R01085, EC 3.7.1.20). Catalysed by fumarylpyruvate hydrolase: DAIF1_33250.
* L-Phenylalanine <=> 2-Phenylacetamide. L-Phenylalanine + Oxygen <=> 2-Phenylacetamide + CO2 (R00698, EC 1.11.1.21). Catalysed by catalase-peroxidase: katG2 (DAIF1_12370).
* L-Phenylalanine <=> L-Tyrosine. Tetrahydrobiopterin + L-Phenylalanine + Oxygen <=> Dihydrobiopterin + L-Tyrosine + H2O (R01795, EC 1.14.16.1). Catalysed by phenylalanine-4-hydroxylase: phhA (DAIF1_00450).
* Mandelonitrile <=> Prunasin. Prunasin + H2O <=> Mandelonitrile + D-Glucose (R02558, EC 3.2.1.21). Catalysed by beta-glucosidase: DAIF1_03870, xyl3A (DAIF1_21430), DAIF1_21480, DAIF1_25080.
* Prunasin <=> Amygdalin. Prunasin + D-Glucose <=> Amygdalin + H2O (R02985, EC 3.2.1.21). Catalysed by beta-glucosidase: DAIF1_03870, xyl3A, DAIF1_21480, DAIF1_25080.
* Quercetin <=> Isoquercitrin. Isoquercitrin + H2O <=> Quercetin + beta-D-Glucose (R13065, EC 3.2.1.21). Catalysed by beta-glucosidase: DAIF1_03870, xyl3A, DAIF1_21480, DAIF1_25080.
* 4-Coumaryl alcohol <=> p-Hydroxyphenyl lignin (R04007, EC 1.11.1.21). Catalysed by catalase-peroxidase: katG2.
* Coniferyl alcohol <=> Guaiacyl lignin (R02596, EC 1.11.1.21). Catalysed by catalase-peroxidase: katG2.
* Sinapyl alcohol <=> Syringyl lignin (R03919, EC 1.11.1.21). Catalysed by catalase-peroxidase: katG2.
* Itaconate <=> Itaconyl-CoA. ATP + Itaconate + CoA <=> ADP + Orthophosphate + Itaconyl-CoA (R02404, EC 6.2.1.5). Catalysed by succinyl-CoA synthetase alpha subunit: sucD; succinyl-CoA synthetase beta subunit: sucC.
* D-Fructose 6-phosphate <=> D-Fructose 1,6-bisphosphate. Diphosphate + D-Fructose 6-phosphate <=> Orthophosphate + D-Fructose 1,6-bisphosphate (R00764, EC 2.7.1.90). Catalysed by ATP-dependent phosphofructokinase / diphosphate-dependent phosphofructokinase: pfp.
* GTP <=> GMP. GTP + H2O <=> GMP + Diphosphate (R00426, EC 3.6.1.9). Catalysed by nucleoside triphosphate diphosphatase: mazG.
* GTP <=> Guanosine 3'-diphosphate 5'-triphosphate. ATP + GTP <=> AMP + Guanosine 3'-diphosphate 5'-triphosphate (R00429, EC 2.7.6.5). Catalysed by GTP pyrophosphokinase: relA (DAIF1_32290); GTP diphosphokinase / guanosine-3',5'-bis(diphosphate) 3'-diphosphatase: spoT (DAIF1_33860).
* Guanosine 3'-diphosphate 5'-triphosphate <=> Guanosine 3',5'-bis(diphosphate). Guanosine 3'-diphosphate 5'-triphosphate + H2O <=> Guanosine 3',5'-bis(diphosphate) + Orthophosphate (R03409, EC 3.6.1.11, 3.6.1.40). Catalysed by exopolyphosphatase / guanosine-5'-triphosphate,3'-diphosphate pyrophosphatase: ppx (DAIF1_08780).
* Guanosine 3',5'-bis(diphosphate) <=> GDP. Guanosine 3',5'-bis(diphosphate) + H2O <=> GDP + Diphosphate (R00336, EC 3.1.7.2). Catalysed by GTP diphosphokinase / guanosine-3',5'-bis(diphosphate) 3'-diphosphatase: spoT.
* GDP <=> GTP. GTP + Pyruvate <=> GDP + Phosphoenolpyruvate (R00430, EC 2.7.1.40). Catalysed by pyruvate kinase: pykA.
* GTP <=> 3',5'-Cyclic GMP. GTP <=> 3',5'-Cyclic GMP + Diphosphate (R00434, EC 4.6.1.1). Catalysed by adenylate cyclase: DAIF1_30920.
* Guanine <=> GMP. GMP + Diphosphate <=> Guanine + 5-Phospho-alpha-D-ribose 1-diphosphate (R01229, EC 2.4.2.8). Catalysed by hypoxanthine phosphoribosyltransferase: hpt (DAIF1_30890).
* Xanthine <=> Xanthosine 5'-phosphate. Xanthosine 5'-phosphate + Diphosphate <=> Xanthine + 5-Phospho-alpha-D-ribose 1-diphosphate (R02142, EC 2.4.2.8). Catalysed by hypoxanthine phosphoribosyltransferase: hpt.
* Xanthosine 5'-phosphate <=> Xanthosine. Xanthosine 5'-phosphate + H2O <=> Xanthosine + Orthophosphate (R02719, EC 3.1.3.5). Catalysed by 5'-nucleotidase: DAIF1_27040; 5'/3'-nucleotidase: surE.
* dGTP <=> dGMP. dGTP + H2O <=> dGMP + Diphosphate (R01855, EC 3.6.1.-). Catalysed by XTP/dITP diphosphohydrolase: DAIF1_33920.
* Deoxyguanosine <=> dGMP. dGMP + H2O <=> Deoxyguanosine + Orthophosphate (R01968, EC 3.1.3.5). Catalysed by 5'-nucleotidase: DAIF1_27040; 5'/3'-nucleotidase: surE.
* Dihydrofolate <=> Folate. Dihydrofolate + NAD+ <=> Folate + NADH + H+ (R02235, EC 1.5.1.3). Catalysed by dihydrofolate reductase: dhfrIII.
* Folate <=> Tetrahydrofolate. Tetrahydrofolate + 2 NAD+ <=> Folate + 2 NADH + 2 H+ (R00937, EC 1.5.1.3). Catalysed by dihydrofolate reductase: dhfrIII.
* Tetrahydrofolate <=> 10-Formyltetrahydrofolate. 10-Formyltetrahydrofolate + H2O <=> Formate + Tetrahydrofolate (R00944, EC 3.5.1.10). Catalysed by formyltetrahydrofolate deformylase: purU (DAIF1_02250).
* Folinic acid <=> 5,10-Methenyltetrahydrofolate. ATP + Folinic acid + H+ <=> ADP + Orthophosphate + 5,10-Methenyltetrahydrofolate (R02301, EC 6.3.3.2). Catalysed by 5-formyltetrahydrofolate cyclo-ligase: DAIF1_34020.
* Tetrahydrofolate <=> 10-Formyltetrahydrofolate. L-Methionyl-tRNA + 10-Formyltetrahydrofolate <=> Tetrahydrofolate + N-Formylmethionyl-tRNA (R03940, EC 2.1.2.9). Catalysed by methionyl-tRNA formyltransferase: fmt (DAIF1_37200).
* Tetrahydrofolate <=> 5,10-Methenyltetrahydrofolate. 5'-Phosphoribosylglycinamide + 5,10-Methenyltetrahydrofolate + H2O <=> 5'-Phosphoribosyl-N-formylglycinamide + Tetrahydrofolate (R04326, EC 2.1.2.2). Catalysed by phosphoribosylglycinamide formyltransferase 1: purN.
* Folate <=> Tetrahydrofolate. Tetrahydrofolate + 2 NADP+ <=> Folate + 2 NADPH + 2 H+ (R00940, EC 1.5.1.3). Catalysed by dihydrofolate reductase: dhfrIII.
* Dihydrofolate <=> Folate. Dihydrofolate + NADP+ <=> Folate + NADPH + H+ (R02236, EC 1.5.1.3). Catalysed by dihydrofolate reductase: dhfrIII.
* L-Methionine <=> Methanethiol. O-Acetyl-L-homoserine + Methanethiol <=> L-Methionine + Acetate (R00651, EC 2.5.1.49). Catalysed by O-acetylhomoserine (thiol)-lyase: mdeA (DAIF1_32790).
* Thiosulfate <=> Sulfite. Thiosulfate + Cyanide ion <=> Sulfite + Thiocyanate (R01931, EC 2.8.1.1). Catalysed by thiosulfate/3-mercaptopyruvate sulfurtransferase: sseB.
* P1,P4-Bis(5'-adenosyl)tetraphosphate <=> ADP. P1,P4-Bis(5'-adenosyl)tetraphosphate + H2O <=> 2 ADP (R00125, EC 3.6.1.41). Catalysed by bis(5'-nucleosyl)-tetraphosphatase (symmetrical): apaH (DAIF1_07260).
* AMP <=> Adenine. AMP + H2O <=> Adenine + D-Ribose 5-phosphate (R00182, EC 3.2.2.4). Catalysed by AMP nucleosidase: amn (DAIF1_34940); pyrimidine/purine-5'-nucleotide nucleosidase: ppnN (DAIF1_14620).
* AMP <=> Adenosine. ATP + Adenosine <=> ADP + AMP (R00185, EC 2.7.1.20). Catalysed by adenosine kinase: adoK (DAIF1_35790).
* Adenosine <=> Adenine. Adenosine + Orthophosphate <=> Adenine + alpha-D-Ribose 1-phosphate (R01561, EC 2.4.2.1). Catalysed by purine-nucleoside/S-methyl-5'-thioadenosine phosphorylase / adenosine deaminase: yfiH.
* AMP <=> Adenine. AMP + Diphosphate <=> Adenine + 5-Phospho-alpha-D-ribose 1-diphosphate (R00190, EC 2.4.2.7). Catalysed by adenine phosphoribosyltransferase: apt (DAIF1_17960).
* ATP <=> AMP. ATP + H2O <=> AMP + Diphosphate (R00087, EC 3.6.1.9). Catalysed by nucleoside triphosphate diphosphatase: mazG.
* ATP <=> 3',5'-Cyclic AMP. ATP <=> 3',5'-Cyclic AMP + Diphosphate (R00089, EC 4.6.1.1). Catalysed by adenylate cyclase: DAIF1_30920.
* dATP <=> dADP. dATP + Pyruvate <=> dADP + Phosphoenolpyruvate (R01138, EC 2.7.1.40). Catalysed by pyruvate kinase: pykA.
* dADP <=> dAMP. ATP + dAMP <=> ADP + dADP (R01547, EC 2.7.4.3). Catalysed by adenylate kinase: adk.
* dAMP <=> Deoxyadenosine. dAMP + H2O <=> Deoxyadenosine + Orthophosphate (R02088, EC 3.1.3.5). Catalysed by 5'-nucleotidase: DAIF1_27040; 5'/3'-nucleotidase: surE.
* Methanesulfonic acid <=> Sulfite. Methanesulfonic acid + Reduced FMN + Oxygen <=> FMN + Sulfite + H2O + Formaldehyde (R10206, EC 1.14.14.34, 1.14.14.5). Catalysed by FMN reductase: msuE (DAIF1_18680), DAIF1_21970.
* L-Methionine <=> L-Methionine S-oxide. L-Methionine + Thioredoxin disulfide + H2O <=> L-Methionine S-oxide + Thioredoxin (R02025, EC 1.8.4.14). Catalysed by L-methionine (R)-S-oxide reductase: msrC (DAIF1_05240).
* Cob(I)yrinate a,c diamide <=> Adenosyl cobyrinate a,c diamide. Cob(I)yrinate a,c diamide + ATP <=> Adenosyl cobyrinate a,c diamide + Triphosphate (R05220, EC 2.5.1.17). Catalysed by cob(I)alamin adenosyltransferase: cobO.
* 1-(5'-Phosphoribosyl)-5-amino-4-imidazolecarboxamide <=> 5-Amino-4-imidazolecarboxyamide. 1-(5'-Phosphoribosyl)-5-amino-4-imidazolecarboxamide + Diphosphate <=> 5-Amino-4-imidazolecarboxyamide + 5-Phospho-alpha-D-ribose 1-diphosphate (R04378, EC 2.4.2.7). Catalysed by adenine phosphoribosyltransferase: apt.
* IMP <=> Hypoxanthine. IMP + Diphosphate <=> Hypoxanthine + 5-Phospho-alpha-D-ribose 1-diphosphate (R01132, EC 2.4.2.8). Catalysed by hypoxanthine phosphoribosyltransferase: hpt.
* Dimethylallyl diphosphate <=> tRNA containing 6-isopentenyladenosine. Dimethylallyl diphosphate + tRNA adenine <=> Diphosphate + tRNA containing 6-isopentenyladenosine (R01122, EC 2.5.1.75). Catalysed by tRNA dimethylallyltransferase: miaA (DAIF1_15610).
* 3-Methyl-2-oxobutanoic acid <=> L-Valine. L-Valine + Pyruvate <=> 3-Methyl-2-oxobutanoic acid + L-Alanine (R01215, EC 2.6.1.66). Catalysed by alanine-synthesizing transaminase: alaA.
* 3-Methyl-2-oxobutanoic acid <=> L-Valine. L-Valine + H2O + NAD+ <=> 3-Methyl-2-oxobutanoic acid + Ammonia + NADH + H+ (R01434, EC 1.4.1.9). Catalysed by leucine dehydrogenase: ldh (DAIF1_30740).
* 3-Methyl-2-oxobutanoic acid <=> [Dihydrolipoyllysine-residue (2-methylpropanoyl)transferase] S-(2-methylpropanoyl)dihydrolipoyllysine. 3-Methyl-2-oxobutanoic acid + Enzyme N6-(lipoyl)lysine <=> [Dihydrolipoyllysine-residue (2-methylpropanoyl)transferase] S-(2-methylpropanoyl)dihydrolipoyllysine + CO2 (R01701, EC 1.2.4.4). Catalysed by 2-oxoisovalerate dehydrogenase E1 component subunit alpha: pdhA; 2-oxoisovalerate dehydrogenase E1 component subunit beta: pdhB; 2-oxoisovalerate dehydrogenase E1 component: dxs_1.
* 2-Oxobutanoate <=> 2-(alpha-Hydroxypropyl)thiamine diphosphate. 2-Oxobutanoate + Thiamin diphosphate <=> 2-(alpha-Hydroxypropyl)thiamine diphosphate + CO2 (R10996, EC 1.2.4.4). Catalysed by 2-oxoisovalerate dehydrogenase E1 component subunit alpha: pdhA; 2-oxoisovalerate dehydrogenase E1 component subunit beta: pdhB; 2-oxoisovalerate dehydrogenase E1 component: dxs_1.
* 2-(alpha-Hydroxypropyl)thiamine diphosphate <=> Enzyme N6-(S-propyldihydrolipoyl)lysine. 2-(alpha-Hydroxypropyl)thiamine diphosphate + Enzyme N6-(lipoyl)lysine <=> Enzyme N6-(S-propyldihydrolipoyl)lysine + Thiamin diphosphate (R10997, EC 1.2.4.4). Catalysed by 2-oxoisovalerate dehydrogenase E1 component subunit alpha: pdhA; 2-oxoisovalerate dehydrogenase E1 component subunit beta: pdhB; 2-oxoisovalerate dehydrogenase E1 component: dxs_1.
* (S)-3-Methyl-2-oxopentanoic acid <=> L-Isoleucine. L-Isoleucine + NAD+ + H2O <=> (S)-3-Methyl-2-oxopentanoic acid + Ammonia + NADH + H+ (R02196, EC 1.4.1.9). Catalysed by leucine dehydrogenase: ldh.
* (S)-3-Methyl-2-oxopentanoic acid <=> [Dihydrolipoyllysine-residue (2-methylpropanoyl)transferase] S-(2-methylbutanoyl)dihydrolipoyllysine. (S)-3-Methyl-2-oxopentanoic acid + Enzyme N6-(lipoyl)lysine <=> [Dihydrolipoyllysine-residue (2-methylpropanoyl)transferase] S-(2-methylbutanoyl)dihydrolipoyllysine + CO2 (R04225, EC 1.2.4.4). Catalysed by 2-oxoisovalerate dehydrogenase E1 component subunit alpha: pdhA; 2-oxoisovalerate dehydrogenase E1 component subunit beta: pdhB; 2-oxoisovalerate dehydrogenase E1 component: dxs_1.
* (S)-2-Methylbutanoyl-CoA <=> [Dihydrolipoyllysine-residue (2-methylpropanoyl)transferase] S-(2-methylbutanoyl)dihydrolipoyllysine. (S)-2-Methylbutanoyl-CoA + Enzyme N6-(dihydrolipoyl)lysine <=> CoA + [Dihydrolipoyllysine-residue (2-methylpropanoyl)transferase] S-(2-methylbutanoyl)dihydrolipoyllysine (R03174, EC 2.3.1.168). Catalysed by 2-oxoisovalerate dehydrogenase E2 component (dihydrolipoyl transacylase): pdhC.
* alpha-D-Glucose <=> D-Fructose (R00878, EC 5.3.1.5). Catalysed by xylose isomerase: xylA (DAIF1_21500).
* D-Fructose <=> D-Fructose 6-phosphate. ATP + D-Fructose <=> ADP + D-Fructose 6-phosphate (R00760, EC 2.7.1.4). Catalysed by fructokinase: scrK (DAIF1_19490).
* D-Fructose 1-phosphate <=> Glycerone phosphate. D-Fructose 1-phosphate <=> Glycerone phosphate + D-Glyceraldehyde (R02568, EC 4.1.2.13). Catalysed by fructose-bisphosphate aldolase, class I: fda.
* D-Mannose <=> D-Mannose 6-phosphate. Protein N(pi)-phospho-L-histidine + D-Mannose <=> Protein histidine + D-Mannose 6-phosphate (R02630, EC 2.7.1.191). Catalysed by mannose PTS system EIIA component: DAIF1_09970.
* alpha-D-Glucose <=> beta-D-Glucose (R01602, EC 5.1.3.3). Catalysed by aldose 1-epimerase: DAIF1_21410.
* beta-D-Glucose <=> beta-D-Glucose 6-phosphate. ATP + beta-D-Glucose <=> ADP + beta-D-Glucose 6-phosphate (R01600, EC 2.7.1.2). Catalysed by glucokinase: glk_1, glk_2, glk_3.
* CTP <=> CMP. CTP + H2O <=> CMP + Diphosphate (R00515, EC 3.6.1.9, 3.6.1.-). Catalysed by nucleoside triphosphate diphosphatase: mazG; nucleoside triphosphate pyrophosphatase: yhdE (DAIF1_30220).
* CMP <=> Cytosine. CMP + H2O <=> Cytosine + D-Ribose 5-phosphate (R00510, EC 3.2.2.10). Catalysed by pyrimidine/purine-5'-nucleotide nucleosidase: ppnN.
* CMP <=> Cytidine. CMP + H2O <=> Cytidine + Orthophosphate (R00511, EC 3.1.3.5). Catalysed by 5'-nucleotidase: DAIF1_27040; 5'/3'-nucleotidase: surE.
* Uracil <=> Cytosine. Cytosine + H2O <=> Uracil + Ammonia (R00974, EC 3.5.4.1). Catalysed by cytosine/creatinine deaminase: tadA_3 (DAIF1_35870).
* CDP <=> CMP. ATP + CMP <=> ADP + CDP (R00512, EC 2.7.4.25). Catalysed by CMP/dCMP kinase: cmk (DAIF1_18140).
* dCTP <=> dUTP. dCTP + H2O <=> dUTP + Ammonia (R02325, EC 3.5.4.13). Catalysed by dCTP deaminase: dcd (DAIF1_29820).
* dUDP <=> dUMP. ATP + dUMP <=> ADP + dUDP (R02098, EC 2.7.4.9). Catalysed by dTMP kinase: tmk.
* L-Serine <=> D-Serine (R00589, EC 5.1.1.10). Catalysed by amino-acid racemase: ygeA.
* L-Serine <=> Dehydroalanine. L-Serine <=> Dehydroalanine + H2O (R00590, EC 4.3.1.17). Catalysed by L-serine dehydratase: sdaA.
